Model Exported from COBRA Toolbox (hongzhonglu/yeast_GEM_multi_omics_analysis): Nitrogen metabolism
Organism: Saccharomyces cerevisiae S288C
6 reactions and 2 genes.

- CO2 + H2O <=> bicarbonate + H+ in the cytoplasm. bicarbonate formation, no gene assigned.
- CO2 + H2O <=> bicarbonate + H+ in the cytoplasm. bicarbonate formation, no gene assigned.
- CO2 + H2O <=> bicarbonate + H+ in the cytoplasm. bicarbonate formation, encoded by NCE103.
- CO2 + H2O <=> bicarbonate + H+ in the cytoplasm. bicarbonate formation, no gene assigned.
- NADH + 2 oxygen + 2 nitric oxide => H+ + NAD + 2 nitrate in the cytoplasm. nitric oxide, NADH2:oxygen oxidoreductase, encoded by YHB1. added after new annotation (PR #142) | MetaNetX ID curated (PR #220) | KEGG ID curated (PR #220)
- NADPH + 2 oxygen + 2 nitric oxide => H+ + NADP(+) + 2 nitrate in the cytoplasm. nitric oxide, NADPH2:oxygen oxidoreductase, encoded by YHB1. added after new annotation (PR #142)

Genes: NCE103, YHB1